Fatty Acid Degradation in Serratia marcescens subsp marcescens Db11
Subsystem of EMBL GEMs Serratia marcescens subsp marcescens Db11, a genome-scale metabolic model of Serratia marcescens subsp marcescens Db11. It holds 3 reactions and 3 genes.
The model file names no subsystems; reactions are grouped by the subsystem or pathway that their identifiers have in BiGG, VMH, KEGG or MetaCyc, so a group may be only a fragment of its pathway.

1. Acyl-CoA dehydrogenase (butanoyl-CoA) (ACOAD1), EC 1.3.99.2
   Crotonoyl-CoA + H+ + NADH → Butanoyl-CoA + NAD+  (cytosol)
   Genes: WP_025303418.1

2. Acyl-CoA dehydrogenase (hexanoyl-CoA) (ACOAD2), EC 1.3.1.44
   H+ + Trans-Hex-2-enoyl-CoA + NADH → Hexanoyl-CoA (n-C6:0CoA) + NAD+  (cytosol)
   Genes: WP_025301664.1 or WP_025303418.1

3. Fatty acid  CoA ligase  tetradecanoate (FACOAL140)
   ATP + CoA + Tetradecanoate (n-C14:0) → AMP + Diphosphate + Tetradecanoyl-CoA (n-C14:0CoA)  (cytosol)
   Genes: WP_038629655.1

Genes: WP_025303418.1, WP_025301664.1, WP_038629655.1